One subsystem of 382_genome (pavan-kumar-s/community_modelling), a genome-scale metabolic model of an organism or community that the file does not name: 7 reactions and 5 genes.

reaction | equation | compartment | EC | gene rule | PMID
diphosphate phosphohydrolase | H2O + PPi → 2 Phosphate + H+ | cytosol | 3.6.1.1 | NODE_1_3110591_3110064 | -
Triphosphate phosphohydrolase | H2O + Triphosphate → PPi + Phosphate + H+ | cytosol | 3.6.1.1 | NODE_1_3110591_3110064 | -
ATP:ribose-1,5-bisphosphate phosphotransferase | ATP + Ribose 1,5-bisphosphate ⇌ H+ + ADP + PRPP | cytosol | 2.7.4.23 | NODE_1_2923259_2922705 | -
AMP:diphosphate phospho-D-ribosyltransferase | Adenine + PRPP → PPi + H+ + AMP | cytosol | 2.4.2.7 | NODE_1_3780483_3781031 or NODE_1_3432082_3432615 | -
GMP:diphosphate 5-phospho-alpha-D-ribosyltransferase | PRPP + Guanine → PPi + H+ + GMP | cytosol | 2.4.2.7 | NODE_1_3780483_3781031 or NODE_1_3432082_3432615 or NODE_1_3579147_3579602 | -
1-(5'-Phosphoribosyl)-5-amino-4-imidazolecarboxamide:pyrophosphate phosphoribosyltransferase | PRPP + 5-Amino-4-imidazolecarboxyamide → PPi + H+ + AICAR | cytosol | 2.4.2.7 | NODE_1_3780483_3781031 | -
adenine phosphoribosyltransferase | PPi + H+ + AICAR ⇌ PRPP + C04051 | cytosol | 2.4.2.7 | NODE_1_3780483_3781031 | -

Genes: NODE_1_3110591_3110064, NODE_1_3780483_3781031, NODE_1_3432082_3432615, NODE_1_3579147_3579602, NODE_1_2923259_2922705

Subsystem: (aminomethyl)phosphonate degradation